Glycerophospholipid metabolism in Lactobacillus helveticus MTCC 5463
Subsystem of Lactobacillus helveticus MTCC 5463 (Tjmoutinho/Lactobacillus), a genome-scale metabolic model of Lactobacillus helveticus MTCC 5463. It holds 9 reactions and 9 genes.
The model file names no subsystems; reactions are grouped by the subsystem or pathway that their identifiers have in BiGG, VMH, KEGG or MetaCyc, so a group may be only a fragment of its pathway.

1. sn-Glycero-3-phosphocholine glycerophosphohydrolase, EC 3.1.4.2, 3.1.4.46
   H2O + Glycerophosphocholine -> H+ + Glycerol-3-phosphate + Choline  (cytosol)
   Genes: 947827_._8_._peg_._2142 or 947827_._8_._peg_._2143 or 947827_._8_._peg_._2221

2. sn-Glycerol-3-phosphate:NADP+ 2-oxidoreductase, EC 1.1.1.94
   NADP + Glycerol-3-phosphate <-> NADPH + H+ + Glycerone-phosphate  (cytosol)
   Genes: 947827_._8_._peg_._2423 or 947827_._8_._peg_._2423

3. sn-Glycerol-3-phosphate:NAD+ 2-oxidoreductase, EC 1.1.1.8, 1.1.1.94
   NAD + Glycerol-3-phosphate <-> NADH + H+ + Glycerone-phosphate  (cytosol)
   Genes: 947827_._8_._peg_._2423 or 947827_._8_._peg_._2423

4. Acyl-CoA:glycerone-phosphate O-acyltransferase, EC 2.3.1.42
   Glycerone-phosphate + Acyl-CoA <-> CoA + Acylglycerone phosphate  (cytosol)
   Genes: 947827_._8_._peg_._709

5. sn-Glycero-3-phosphoethanolamine glycerophosphohydrolase, EC 3.1.4.2, 3.1.4.46
   H2O + Glycerophosphoethanolamine <-> H+ + Glycerol-3-phosphate + Aminoethanol  (cytosol)
   Genes: 947827_._8_._peg_._2142 or 947827_._8_._peg_._2143 or 947827_._8_._peg_._2221

6. CTP:sn-glycerol-3-phosphate cytidylyltransferase, EC 2.7.7.39
   CTP + Glycerol-3-phosphate <-> PPi + CDPglycerol  (cytosol)
   Genes: 947827_._8_._peg_._2229

7. ethanolamine ammonia-lyase (acetaldehyde-forming), EC 4.3.1.7
   Aminoethanol <-> NH3 + Acetaldehyde  (cytosol)
   Genes: 947827_._8_._peg_._1445

8. ATP:choline phosphotransferase, EC 2.7.1.32
   ATP + Choline <-> ADP + H+ + Phosphocholine  (cytosol)
   Genes: 947827_._8_._peg_._644

9. CTP:ethanolamine-phosphate cytidylyltransferase, EC 2.7.7.14
   CTP + Phosphoethanolamine <-> PPi + CDPethanolamine  (cytosol)
   Genes: 947827_._8_._peg_._1023